AGORA2 Enterococcus faecalis TX0855: Galactose metabolism
Organism: Enterococcus faecalis TX0855
9 reactions and 18 genes.

- 2-Dehydro-3-deoxy-D-galactonate 6-phosphate ⇌ Glyceraldehyde 3-phosphate + Pyruvate in the cytosol. 2-dehydro-3-deoxy-6-phosphogalactonate aldolase (EC 4.1.2.21), encoded by HMPREF9514_RS10175 or WP_002354733.1.
- D-Tagatose 1,6-biphosphate ⇌ Dihydroxyacetone phosphate + Glyceraldehyde 3-phosphate in the cytosol. Tagatose-bisphosphate aldolase (EC 4.1.2.40), encoded by HMPREF9514_RS09725 or HMPREF9514_RS12010.
- 3-Ketolactose + H2O ⇌ 3-Keto-beta-D-galactose + beta D-glucose in the cytosol. 3-Ketolactose galactohydrolase, encoded by WP_002371023.1 or WP_002297670.1 or HMPREF9514_RS12020.
- H2O + Lactose → D-Galactose + D-glucose in the cytosol. b-galactosidase (EC 3.2.1.23), encoded by (WP_002371023.1 or WP_002297670.1 or HMPREF9514_RS12020) or (HMPREF9514_RS12020 or WP_002297670.1 or WP_002371023.1).
- ATP + D-Galactose → ADP + D-galactopyranose 1-phosphate + H+ in the cytosol. Galactokinase (EC 2.7.1.6), encoded by HMPREF9514_RS08830 or WP_002382071.1.
- D-galactopyranose 1-phosphate + H+ + UTP ⇌ Diphosphate + UDP-D-galactose(2-) in the cytosol. Galactose-1-Phosphate Uridylyltransferase (EC 2.7.7.10, 2.7.7.64), encoded by HMPREF9514_RS03650 or HMPREF9514_RS06465 or WP_002402953.1 or WP_010717565.1.
- UDPglucose ⇌ UDP-D-galactose(2-) in the cytosol. UDPglucose 4-Epimerase (EC 5.1.3.2), encoded by HMPREF9514_RS09480 or HMPREF9514_RS10650 or HMPREF9514_RS16460.
- D-galactopyranose 1-phosphate + UDPglucose ⇌ D-Glucose 1-phosphate + UDP-D-galactose(2-) in the cytosol. UDPglucose-Hexose-1-Phosphate Uridylyltransferase (EC 2.7.7.12), no gene assigned.
- D-Glucose 1-phosphate + H+ + UTP ⇌ Diphosphate + UDPglucose in the cytosol. UTP-Glucose-1-Phosphate Uridylyltransferase (EC 2.7.7.9), encoded by WP_002357314.1 or HMPREF9514_RS12290.

Genes: HMPREF9514_RS10175, WP_002354733.1, HMPREF9514_RS08830, WP_002382071.1, HMPREF9514_RS03650, HMPREF9514_RS06465, WP_002402953.1, WP_010717565.1, WP_002357314.1, HMPREF9514_RS12290, WP_002371023.1, WP_002297670.1, HMPREF9514_RS12020, HMPREF9514_RS09725, HMPREF9514_RS12010, HMPREF9514_RS09480, HMPREF9514_RS10650, HMPREF9514_RS16460